One subsystem of GFM_TBhypometabat3838_SEED_model (celawson87/reverseEcology), a genome-scale metabolic model of an organism or community that the file does not name: 4 reactions and 3 genes.
The model file names no subsystems; reactions are grouped by the subsystem or pathway that their identifiers have in BiGG, VMH, KEGG or MetaCyc, so a group may be only a fragment of its pathway.

1. L-aspartate oxidase, EC 1.4.3.16
   L-Aspartate + O2 => H+ + Iminoaspartate + H2O2  (cytosol_0)
   Genes: kb|g.250090.CDS.187

2. Nicotinate D-ribonucleoside:orthophosphate ribosyltransferase, EC 2.4.2.1
   Nicotinate D-ribonucleoside + Phosphate <=> Ribose 1-phosphate + Niacin  (cytosol_0)
   Genes: kb|g.250090.CDS.245

3. N-Ribosylnicotinamide:orthophosphate ribosyltransferase, EC 2.4.2.1
   Phosphate + N-Ribosylnicotinamide <=> Ribose 1-phosphate + Nicotinamide  (cytosol_0)
   Genes: kb|g.250090.CDS.245

4. Nicotinate-nucleotide:pyrophosphate phosphoribosyltransferase, EC 2.4.2.19
   Quinolinate + 2 H+ + PRPP => CO2 + Nicotinate ribonucleotide + PPi  (cytosol_0)
   Genes: kb|g.250090.CDS.188

Subsystem: Nicotinate and nicotinamide metabolism